Starch and sucrose metabolism in Saccharomyces cerevisiae S288C
Subsystem of Model Exported from COBRA Toolbox (hongzhonglu/yeast_GEM_multi_omics_analysis), a genome-scale metabolic model of Saccharomyces cerevisiae S288C. It holds 13 reactions and 26 genes.

1. 1,3-beta-glucan synthase
   UDP-D-glucose => (1->3)-beta-D-glucan + H+ + UDP  (cytoplasm)
   Genes: (RHO1 and FKS1) or (RHO1 and GSC2) or (RHO1 and FKS3)
   Note: MetaNetX ID curated (PR #220)

2. 1,6-beta-glucan synthase
   UDP-D-glucose => (1->6)-beta-D-glucan + H+ + UDP  (cytoplasm)
   Genes: SKN1 or KRE6

3. alpha,alpha-trehalase
   H2O + trehalose => 2 D-glucose  (cytoplasm)
   Genes: ATH1 or NTH2

4. alpha,alpha-trehalose-phosphate synthase (UDP-forming)
   D-glucose 6-phosphate + UDP-D-glucose => alpha,alpha-trehalose 6-phosphate + H+ + UDP  (cytoplasm)
   Genes: (TPS1 and TPS2 and TSL1) or (TPS1 and TPS2 and TPS3)
   Note: MetaNetX ID curated (PR #220)

5. trehalose-phosphatase
   alpha,alpha-trehalose 6-phosphate + H2O => phosphate + trehalose  (cytoplasm)
   Genes: (TPS1 and TPS2 and TSL1) or (TPS1 and TPS2 and TPS3)

6. alpha,alpha-trehalase
   H2O + trehalose => 2 D-glucose  (cytoplasm)
   Genes: NTH1

7. exo-1,3-beta-glucan glucohydrase
   (1->3)-beta-D-glucan + H2O => D-glucose  (cytoplasm)
   Genes: EXG2 or BGL2 or EXG1 or DSE4 or SPR1

8. glucan 1,4-alpha-glucosidase, vacuole
   glycogen + H2O => D-glucose  (cytoplasm)
   Genes: SGA1

9. glycogen (starch) synthase
   UDP-D-glucose => glycogen + H+ + UDP  (cytoplasm)
   Genes: (GSY1 and GLG2) or (GSY1 and GLG1) or (GLG2 and GSY2) or (GLG1 and GSY2)
   Note: MetaNetX ID curated (PR #220) | model.S(610,399) curated (PR #222)

10. glucan 1,4-alpha-glucosidase
   glycogen + H2O => D-glucose  (cytoplasm)
   Genes: GDB1

11. glycogen phosphorylase
   glycogen + phosphate => D-glucose 1-phosphate  (cytoplasm)
   Genes: GPH1

12. sucrose hydrolyzing enzyme
   H2O + sucrose => D-fructose + D-glucose  (cytoplasm)
   Genes: SUC2

13. alpha-glucosidase
   H2O + 6-O-alpha-D-glucopyranosyl-D-fructofuranose => D-fructose + D-glucose  (cytoplasm)

Genes: RHO1, FKS1, GSC2, FKS3, SKN1, KRE6, ATH1, NTH2, NTH1, TPS1, TPS2, TSL1, TPS3, EXG2, BGL2, EXG1, DSE4, SPR1, GDB1, SGA1, GSY1, GLG2, GLG1, GSY2, GPH1, SUC2